Amino acids and related molecules in an organism or community that the file does not name
Subsystem of SRR9220693.asm1 (Gibbons-Lab/2021_microbiome_course_data), a genome-scale metabolic model of an organism or community that the file does not name. It holds 19 reactions and 11 genes.
The model file names no subsystems; reactions are grouped by the subsystem or pathway that their identifiers have in BiGG, VMH, KEGG or MetaCyc, so a group may be only a fragment of its pathway.

reaction | equation | compartment | EC | gene rule | PMID
Acetylornithine deacetylase | N2-Acetyl-L-ornithine + H2O -> Acetate + L Ornithine | cytosol | 3.5.1.14, 3.5.1.16 | k141_25_205 | -
N6 acetyl LL 2 6 diaminoheptanedioate amidohydrolase | N6 Acetyl LL 2 6 diaminopimelate + H2O <-> LL-2,6-Diaminoheptanedioate + Acetate | cytosol | - | - | -
Ornithine carbamoyltransferase | Carbamoyl phosphate + L Ornithine <-> L-Citrulline + H+ + Phosphate | cytosol | 2.1.3.3 | k141_22_514 | -
Ornithine transacetylase | N2-Acetyl-L-ornithine + L-Glutamate <-> N-Acetyl-L-glutamate + L Ornithine | cytosol | 2.3.1.35 | k141_22_517 | -
Tetrahydrodipicolinate acetyltransferase | Acetyl-CoA + H2O + 2,3,4,5-Tetrahydrodipicolinate <-> N Acetyl L 2 amino 6 oxopimelate + Coenzyme A | cytosol | 2.3.1.-, 2.3.1.89 | - | -
Acetyl L L diaminopimelate aminotransferase | N Acetyl L 2 amino 6 oxopimelate + L-Glutamate -> N6 Acetyl LL 2 6 diaminopimelate + 2-Oxoglutarate | cytosol | - | k141_10_13 | -
Dihydroxy acid dehydratase  2 3 dihydroxy 3 methylpentanoate | (R)-2,3-Dihydroxy-3-methylpentanoate -> R 2 Oxo 3 methylpentanoate + H2O | cytosol | - | k141_22_84 | -
Isoleucine dehydrogenase | H2O + L-Isoleucine + Nicotinamide adenine dinucleotide <-> R 2 Oxo 3 methylpentanoate + H+ + Nicotinamide adenine dinucleotide - reduced + Ammonium | cytosol | 1.4.1.20, 1.4.1.9 | - | -
3 hydroxyisobutyryl CoA hydrolase | H2O + S 3 Hydroxyisobutyryl CoA C25H38N7O18P3S -> 3-Hydroxy-2-methylpropanoate + Coenzyme A + 2 H+ | cytosol | 3.1.2.4 | - | -
Imidazole glycerol 3 phosphate synthase | L-Glutamine + 5-[(5-phospho-1-deoxyribulos-1-ylamino)methylideneamino]-1-(5-phosphoribosyl)imidazole-4-carboxamide -> 5-Amino-1-(5-Phospho-D-ribosyl)imidazole-4-carboxamide + D-erythro-1-(Imidazol-4-yl)glycerol 3-phosphate + L-Glutamate + H+ | cytosol | 2.4.2.-, 4.1.3.- | k141_22_464 or (k141_17_157 and k141_22_464) | -
Imidazoleglycerol phosphate dehydratase | D-erythro-1-(Imidazol-4-yl)glycerol 3-phosphate -> H2O + 3-(Imidazol-4-yl)-2-oxopropyl phosphate | cytosol | 4.2.1.19 | k141_17_159 | -
L methionine R oxide reductase  trdrd | L methionine R oxide + Reduced thioredoxin -> H2O + L-Methionine + Oxidized thioredoxin | cytosol | - | - | -
L methionine S oxide reductase  trdrd | L Methionine S oxide + Reduced thioredoxin -> H2O + L-Methionine + Oxidized thioredoxin | cytosol | 1.8.4.13, 1.8.4.14 | - | -
Methylmalonate semialdehyde dehydrogenase  acylating | Coenzyme A + S Methylmalonate semialdehyde + Nicotinamide adenine dinucleotide -> CO2 + Nicotinamide adenine dinucleotide - reduced + Propanoyl-CoA | cytosol | - | - | -
Phosphoribosyl AMP cyclohydrolase | H2O + 1-(5-Phosphoribosyl)-AMP -> 1-(5-Phosphoribosyl)-5-[(5-phosphoribosylamino)methylideneamino]imidazole-4-carboxamide | cytosol | 3.5.4.19 | k141_22_463 | -
Sulfinoalanine decarboxylase | L-Cysteate + H+ -> CO2 + Taurine | cytosol | 4.1.1.15, 4.1.1.29 | - | -
O succinylhomoserine lyase  methanethiol | Methanethiol + O-Succinyl-L-homoserine -> H+ + L-Methionine + Succinate | cytosol | 4.2.99.9 | k141_21_1 | -
Tryptophanase  L cysteine | L-Cysteine + H2O -> Hydrogen sulfide + Ammonium + Pyruvate | cytosol | 4.4.1.1, 4.4.1.28, 4.4.1.8 | k141_22_17 | -
2 keto 4 methylthiobutyrate transamination | 2-keto-4-methylthiobutyrate + L-Aspartate -> L-Methionine + Oxaloacetate | cytosol | - | k141_10_13 | -

Genes: k141_25_205, k141_10_13, k141_22_84, k141_22_464, k141_17_157, k141_17_159, k141_22_514, k141_22_517, k141_22_463, k141_21_1, k141_22_17